iPfu, Genome-scale metabolic model of Pyrococcus furiosus Strain DSM 3638 (zhanglab/GEM-iPfu): "Arginine and proline metabolism"
Organism: an organism or community that the file does not name
6 reactions and 6 genes.

1. proline aminopeptidase (R00135), EC 3.4.11.5
   H2O + proline dipeptide <-> L-Proline (Pro-L) + Proteinogenic amino acid  (cytosol)
   Genes: PF0747

2. Proline dehydrogenase (ProDH) (R01248), EC 1.5.1.2
   NAD + L-Proline (Pro-L) <-> NADH + Proton (H+) + (S)-1-Pyrroline-5-carboxylate (P5C)  (cytosol)
   Genes: PF1246 and PF1795
   Evidence: PMID 29352105, 15064976

3. non-enzymatic reaction from C01165 to C03912 (R03314)
   L-Glutamate 5-semialdehyde (Gsa) <-> H2O + (S)-1-Pyrroline-5-carboxylate (P5C)  (cytosol)
   Evidence: PMID 29352105

4. Arginase (R00551), EC 3.5.3.1
   H2O + L-Arginine (Arg-L) -> L-Ornithine (Orn) + Urea  (cytosol)
   Genes: PF0499
   Evidence: PMID 18702616

5. L-ornithine:omega-aminotransferase (OrnAT) (R00667), EC 2.6.1.19
   2-Oxoglutarate (Akg) + L-Ornithine (Orn) <-> L-Glutamic acid (Glu-L) + L-Glutamate 5-semialdehyde (Gsa)  (cytosol)
   Genes: PF1421
   Evidence: PMID 29352105

6. 4-Guanidinobutanamide amidohydrolase (R03180), EC 3.5.1.4
   H2O + 4-Guanidinobutanamide <-> Ammonia + 4-Guanidinobutanoate  (cytosol)
   Genes: PF1099